Model Exported from COBRA Toolbox (emilpaulitz/PCM): Lightreactions (part 40 of 70)
Organism: an organism or community that the file does not name
7 reactions and 125 genes.

(continued) ATTanz_1_2G14190 and ATTanz_1_2G29960 and ATTanz_1_3G30260 and ATTanz_1_3G46540 and ATTanz_1_4G28350 and AtCg00070 and AtCg00080 and AtCg00220 and AtCg00270 and AtCg00300 and AtCg00550 and AtCg00560 and AtCg00570 and AtCg00580 and AtCg00690 and AtCg00700) or (ATTanz_1_CG10300 and ATTanz_1_CG10540 and ATTanz_1_CG11250 and ATTanz_1_CG11570 and ATTanz_1_1G15490 and ATTanz_1_1G42390 and ATTanz_1_1G59910 and ATTanz_1_1G70640 and ATTanz_1_2G14190 and ATTanz_1_2G29960 and ATTanz_1_3G30260 and ATTanz_1_3G46540 and ATTanz_1_4G28350 and AtCg00070 and AtCg00080 and AtCg00220 and AtCg00270 and AtCg00300 and AtCg00550 and AtCg00560 and AtCg00570 and AtCg00580 and AtCg00690 and AtCg00700) or (ATTanz_1_CG10300 and ATTanz_1_CG10540 and ATTanz_1_CG11360 and ATTanz_1_CG11450 and ATTanz_1_1G15490 and ATTanz_1_1G42390 and ATTanz_1_1G59910 and ATTanz_1_1G70640 and ATTanz_1_2G14190 and ATTanz_1_2G29960 and ATTanz_1_3G30260 and ATTanz_1_3G46540 and ATTanz_1_4G28350 and AtCg00070 and AtCg00080 and AtCg00220 and AtCg00270 and AtCg00300 and AtCg00550 and AtCg00560 and AtCg00570 and AtCg00580 and AtCg00690 and AtCg00700) or (ATTanz_1_CG10300 and ATTanz_1_CG10540 and ATTanz_1_CG11350 and ATTanz_1_CG11460 and ATTanz_1_1G15490 and ATTanz_1_1G42390 and ATTanz_1_1G59910 and ATTanz_1_1G70640 and ATTanz_1_2G14190 and ATTanz_1_2G29960 and ATTanz_1_3G30260 and ATTanz_1_3G46540 and ATTanz_1_4G28350 and AtCg00070 and AtCg00080 and AtCg00220 and AtCg00270 and AtCg00300 and AtCg00550 and AtCg00560 and AtCg00570 and AtCg00580 and AtCg00690 and AtCg00700) or (ATTanz_1_CG10300 and ATTanz_1_CG10430 and ATTanz_1_CG11350 and ATTanz_1_CG11570 and ATTanz_1_1G15490 and ATTanz_1_1G42390 and ATTanz_1_1G59910 and ATTanz_1_1G70640 and ATTanz_1_2G14190 and ATTanz_1_2G29960 and ATTanz_1_3G30260 and ATTanz_1_3G46540 and ATTanz_1_4G28350 and AtCg00070 and AtCg00080 and AtCg00220 and AtCg00270 and AtCg00300 and AtCg00550 and AtCg00560 and AtCg00570 and AtCg00580 and AtCg00690 and AtCg00700) or (ATTanz_1_CG10190 and ATTanz_1_CG10540 and ATTanz_1_CG11350 and ATTanz_1_CG11570 and ATTanz_1_1G15490 and ATTanz_1_1G42390 and ATTanz_1_1G59910 and ATTanz_1_1G70640 and ATTanz_1_2G14190 and ATTanz_1_2G29960 and ATTanz_1_3G30260 and ATTanz_1_3G46540 and ATTanz_1_4G28350 and AtCg00070 and AtCg00080 and AtCg00220 and AtCg00270 and AtCg00300 and AtCg00550 and AtCg00560 and AtCg00570 and AtCg00580 and AtCg00690 and AtCg00700) or (ATTanz_1_CG10040 and ATTanz_1_CG10590 and ATTanz_1_CG11450 and ATTanz_1_CG11570 and ATTanz_1_1G15490 and ATTanz_1_1G42390 and ATTanz_1_1G59910 and ATTanz_1_1G70640 and ATTanz_1_2G14190 and ATTanz_1_2G29960 and ATTanz_1_3G30260 and ATTanz_1_3G46540 and ATTanz_1_4G28350 and AtCg00070 and AtCg00080 and AtCg00220 and AtCg00270 and AtCg00300 and AtCg00550 and AtCg00560 and AtCg00570 and AtCg00580 and AtCg00690 and AtCg00700) or (ATTanz_1_CG10300 and ATTanz_1_CG10430 and ATTanz_1_CG11450 and ATTanz_1_CG11460 and ATTanz_1_1G15490 and ATTanz_1_1G42390 and ATTanz_1_1G59910 and ATTanz_1_1G70640 and ATTanz_1_2G14190 and ATTanz_1_2G29960 and ATTanz_1_3G30260 and ATTanz_1_3G46540 and ATTanz_1_4G28350 and AtCg00070 and AtCg00080 and AtCg00220 and AtCg00270 and AtCg00300 and AtCg00550 and AtCg00560 and AtCg00570 and AtCg00580 and AtCg00690 and AtCg00700) or (ATTanz_1_CG10190 and ATTanz_1_CG10540 and ATTanz_1_CG11450 and ATTanz_1_CG11460 and ATTanz_1_1G15490 and ATTanz_1_1G42390 and ATTanz_1_1G59910 and ATTanz_1_1G70640 and ATTanz_1_2G14190 and ATTanz_1_2G29960 and ATTanz_1_3G30260 and ATTanz_1_3G46540 and ATTanz_1_4G28350 and AtCg00070 and AtCg00080 and AtCg00220 and AtCg00270 and AtCg00300 and AtCg00550 and AtCg00560 and AtCg00570 and AtCg00580 and AtCg00690 and AtCg00700) or (ATTanz_1_CG10190 and ATTanz_1_CG10430 and ATTanz_1_CG11450 and ATTanz_1_CG11570 and ATTanz_1_1G15490 and ATTanz_1_1G42390 and ATTanz_1_1G59910 and ATTanz_1_1G70640 and ATTanz_1_2G14190 and ATTanz_1_2G29960 and ATTanz_1_3G30260 and ATTanz_1_3G46540 and ATTanz_1_4G28350 and AtCg00070 and AtCg00080 and AtCg00220 and AtCg00270 and AtCg00300 and AtCg00550 and AtCg00560 and AtCg00570 and AtCg00580 and AtCg00690 and AtCg00700) or (ATTanz_1_CG10110 and ATTanz_1_CG10500 and ATTanz_1_CG11450 and ATTanz_1_CG11570 and ATTanz_1_1G15490 and ATTanz_1_1G42390 and ATTanz_1_1G59910 and ATTanz_1_1G70640 and ATTanz_1_2G14190 and ATTanz_1_2G29960 and ATTanz_1_3G30260 and ATTanz_1_3G46540 and ATTanz_1_4G28350 and AtCg00070 and AtCg00080 and AtCg00220 and AtCg00270 and AtCg00300 and AtCg00550 and AtCg00560 and AtCg00570 and AtCg00580 and AtCg00690 and AtCg00700) or (ATTanz_1_CG10360 and ATTanz_1_CG10540 and ATTanz_1_CG11150 and ATTanz_1_CG11570 and ATTanz_1_1G15490 and ATTanz_1_1G42390 and ATTanz_1_1G59910 and ATTanz_1_1G70640 and ATTanz_1_2G14190 and ATTanz_1_2G29960 and ATTanz_1_3G30260 and ATTanz_1_3G46540 and ATTanz_1_4G28350 and AtCg00070 and AtCg00080 and AtCg00220 and AtCg00270 and AtCg00300 and AtCg00550 and AtCg00560 and AtCg00570 and AtCg00580 and AtCg00690 and AtCg00700) or (ATTanz_1_CG10300 and ATTanz_1_CG10500 and ATTanz_1_CG11250 and ATTanz_1_CG11570 and ATTanz_1_1G15490 and ATTanz_1_1G42390 and ATTanz_1_1G59910 and ATTanz_1_1G70640 and ATTanz_1_2G14190 and ATTanz_1_2G29960 and ATTanz_1_3G30260 and ATTanz_1_3G46540 and ATTanz_1_4G28350 and AtCg00070 and AtCg00080 and AtCg00220 and AtCg00270 and AtCg00300 and AtCg00550 and AtCg00560 and AtCg00570 and AtCg00580 and AtCg00690 and AtCg00700) or (ATTanz_1_CG10110 and ATTanz_1_CG10590 and ATTanz_1_CG11350 and ATTanz_1_CG11570 and ATTanz_1_1G15490 and ATTanz_1_1G42390 and ATTanz_1_1G59910 and ATTanz_1_1G70640 and ATTanz_1_2G14190 and ATTanz_1_2G29960 and ATTanz_1_3G30260 and ATTanz_1_3G46540 and ATTanz_1_4G28350 and AtCg00070 and AtCg00080 and AtCg00220 and AtCg00270 and AtCg00300 and AtCg00550 and AtCg00560 and AtCg00570 and AtCg00580 and AtCg00690 and AtCg00700) or (ATTanz_1_CG10360 and ATTanz_1_CG10540 and ATTanz_1_CG11350 and ATTanz_1_CG11360 and ATTanz_1_1G15490 and ATTanz_1_1G42390 and ATTanz_1_1G59910 and ATTanz_1_1G70640 and ATTanz_1_2G14190 and ATTanz_1_2G29960 and ATTanz_1_3G30260 and ATTanz_1_3G46540 and ATTanz_1_4G28350 and AtCg00070 and AtCg00080 and AtCg00220 and AtCg00270 and AtCg00300 and AtCg00550 and AtCg00560 and AtCg00570 and AtCg00580 and AtCg00690 and AtCg00700) or (ATTanz_1_CG10360 and ATTanz_1_CG10540 and ATTanz_1_CG11260 and ATTanz_1_CG11450 and ATTanz_1_1G15490 and ATTanz_1_1G42390 and ATTanz_1_1G59910 and ATTanz_1_1G70640 and ATTanz_1_2G14190 and ATTanz_1_2G29960 and ATTanz_1_3G30260 and ATTanz_1_3G46540 and ATTanz_1_4G28350 and AtCg00070 and AtCg00080 and AtCg00220 and AtCg00270 and AtCg00300 and AtCg00550 and AtCg00560 and AtCg00570 and AtCg00580 and AtCg00690 and AtCg00700) or (ATTanz_1_CG10360 and ATTanz_1_CG10540 and ATTanz_1_CG11250 and ATTanz_1_CG11460 and ATTanz_1_1G15490 and ATTanz_1_1G42390 and ATTanz_1_1G59910 and ATTanz_1_1G70640 and ATTanz_1_2G14190 and ATTanz_1_2G29960 and ATTanz_1_3G30260 and ATTanz_1_3G46540 and ATTanz_1_4G28350 and AtCg00070 and AtCg00080 and AtCg00220 and AtCg00270 and AtCg00300 and AtCg00550 and AtCg00560 and AtCg00570 and AtCg00580 and AtCg00690 and AtCg00700) or (ATTanz_1_CG10360 and ATTanz_1_CG10430 and ATTanz_1_CG11250 and ATTanz_1_CG11570 and ATTanz_1_1G15490 and ATTanz_1_1G42390 and ATTanz_1_1G59910 and ATTanz_1_1G70640 and ATTanz_1_2G14190 and ATTanz_1_2G29960 and ATTanz_1_3G30260 and ATTanz_1_3G46540 and ATTanz_1_4G28350 and AtCg00070 and AtCg00080 and AtCg00220 and AtCg00270 and AtCg00300 and AtCg00550 and AtCg00560 and AtCg00570 and AtCg00580 and AtCg00690 and AtCg00700) or (ATTanz_1_CG10300 and ATTanz_1_CG10590 and ATTanz_1_CG11150 and ATTanz_1_CG11570 and ATTanz_1_1G15490 and ATTanz_1_1G42390 and ATTanz_1_1G59910 and ATTanz_1_1G70640 and ATTanz_1_2G14190 and ATTanz_1_2G29960 and ATTanz_1_3G30260 and ATTanz_1_3G46540 and ATTanz_1_4G28350 and AtCg00070 and AtCg00080 and AtCg00220 and AtCg00270 and AtCg00300 and AtCg00550 and AtCg00560 and AtCg00570 and AtCg00580 and AtCg00690 and AtCg00700) or (ATTanz_1_CG10300 and ATTanz_1_CG10500 and ATTanz_1_CG11360 and ATTanz_1_CG11450 and ATTanz_1_1G15490 and ATTanz_1_1G42390 and ATTanz_1_1G59910 and ATTanz_1_1G70640 and ATTanz_1_2G14190 and ATTanz_1_2G29960 and ATTanz_1_3G30260 and ATTanz_1_3G46540 and ATTanz_1_4G28350 and AtCg00070 and AtCg00080 and AtCg00220 and AtCg00270 and AtCg00300 and AtCg00550 and AtCg00560 and AtCg00570 and AtCg00580 and AtCg00690 and AtCg00700) or (ATTanz_1_CG10300 and ATTanz_1_CG10500 and ATTanz_1_CG11350 and ATTanz_1_CG11460 and ATTanz_1_1G15490 and ATTanz_1_1G42390 and ATTanz_1_1G59910 and ATTanz_1_1G70640 and ATTanz_1_2G14190 and ATTanz_1_2G29960 and ATTanz_1_3G30260 and ATTanz_1_3G46540 and ATTanz_1_4G28350 and AtCg00070 and AtCg00080 and AtCg00220 and AtCg00270 and AtCg00300 and AtCg00550 and AtCg00560 and AtCg00570 and AtCg00580 and AtCg00690 and AtCg00700) or (ATTanz_1_CG10190 and ATTanz_1_CG10500 and ATTanz_1_CG11350 and ATTanz_1_CG11570 and ATTanz_1_1G15490 and ATTanz_1_1G42390 and ATTanz_1_1G59910 and ATTanz_1_1G70640 and ATTanz_1_2G14190 and ATTanz_1_2G29960 and ATTanz_1_3G30260 and ATTanz_1_3G46540 and ATTanz_1_4G28350 and AtCg00070 and AtCg00080 and AtCg00220 and AtCg00270 and AtCg00300 and AtCg00550 and AtCg00560 and AtCg00570 and AtCg00580 and AtCg00690 and AtCg00700) or (ATTanz_1_CG10110 and ATTanz_1_CG10590 and ATTanz_1_CG11450 and ATTanz_1_CG11460 and ATTanz_1_1G15490 and ATTanz_1_1G42390 and ATTanz_1_1G59910 and ATTanz_1_1G70640 and ATTanz_1_2G14190 and ATTanz_1_2G29960 and ATTanz_1_3G30260 and ATTanz_1_3G46540 and ATTanz_1_4G28350 and AtCg00070 and AtCg00080 and AtCg00220 and AtCg00270 and AtCg00300 and AtCg00550 and AtCg00560 and AtCg00570 and AtCg00580 and AtCg00690 and AtCg00700) or (ATTanz_1_CG10360 and ATTanz_1_CG10430 and ATTanz_1_CG11360 and ATTanz_1_CG11450 and ATTanz_1_1G15490 and ATTanz_1_1G42390 and ATTanz_1_1G59910 and ATTanz_1_1G70640 and ATTanz_1_2G14190 and ATTanz_1_2G29960 and ATTanz_1_3G30260 and ATTanz_1_3G46540 and ATTanz_1_4G28350 and AtCg00070 and AtCg00080 and AtCg00220 and AtCg00270 and AtCg00300 and AtCg00550 and AtCg00560 and AtCg00570 and AtCg00580 and AtCg00690 and AtCg00700) or (ATTanz_1_CG10360 and ATTanz_1_CG10430 and ATTanz_1_CG11350 and ATTanz_1_CG11460 and ATTanz_1_1G15490 and ATTanz_1_1G42390 and ATTanz_1_1G59910 and ATTanz_1_1G70640 and ATTanz_1_2G14190 and ATTanz_1_2G29960 and ATTanz_1_3G30260 and ATTanz_1_3G46540 and ATTanz_1_4G28350 and AtCg00070 and AtCg00080 and AtCg00220 and AtCg00270 and AtCg00300 and AtCg00550 and AtCg00560 and AtCg00570 and AtCg00580 and AtCg00690 and AtCg00700) or (ATTanz_1_CG10300 and ATTanz_1_CG10590 and ATTanz_1_CG11350 and ATTanz_1_CG11360 and ATTanz_1_1G15490 and ATTanz_1_1G42390 and ATTanz_1_1G59910 and ATTanz_1_1G70640 and ATTanz_1_2G14190 and ATTanz_1_2G29960 and ATTanz_1_3G30260 and ATTanz_1_3G46540 and ATTanz_1_4G28350 and AtCg00070 and AtCg00080 and AtCg00220 and AtCg00270 and AtCg00300 and AtCg00550 and AtCg00560 and AtCg00570 and AtCg00580 and AtCg00690 and AtCg00700) or (ATTanz_1_CG10300 and ATTanz_1_CG10590 and ATTanz_1_CG11260 and ATTanz_1_CG11450 and ATTanz_1_1G15490 and ATTanz_1_1G42390 and ATTanz_1_1G59910 and ATTanz_1_1G70640 and ATTanz_1_2G14190 and ATTanz_1_2G29960 and ATTanz_1_3G30260 and ATTanz_1_3G46540 and ATTanz_1_4G28350 and AtCg00070 and AtCg00080 and AtCg00220 and AtCg00270 and AtCg00300 and AtCg00550 and AtCg00560 and AtCg00570 and AtCg00580 and AtCg00690 and AtCg00700) or (ATTanz_1_CG10300 and ATTanz_1_CG10590 and ATTanz_1_CG11250 and ATTanz_1_CG11460 and ATTanz_1_1G15490 and ATTanz_1_1G42390 and ATTanz_1_1G59910 and ATTanz_1_1G70640 and ATTanz_1_2G14190 and ATTanz_1_2G29960 and ATTanz_1_3G30260 and ATTanz_1_3G46540 and ATTanz_1_4G28350 and AtCg00070 and AtCg00080 and AtCg00220 and AtCg00270 and AtCg00300 and AtCg00550 and AtCg00560 and AtCg00570 and AtCg00580 and AtCg00690 and AtCg00700) or (ATTanz_1_CG10190 and ATTanz_1_CG10590 and ATTanz_1_CG11250 and ATTanz_1_CG11570 and ATTanz_1_1G15490 and ATTanz_1_1G42390 and ATTanz_1_1G59910 and ATTanz_1_1G70640 and ATTanz_1_2G14190 and ATTanz_1_2G29960 and ATTanz_1_3G30260 and ATTanz_1_3G46540 and ATTanz_1_4G28350 and AtCg00070 and AtCg00080 and AtCg00220 and AtCg00270 and AtCg00300 and AtCg00550 and AtCg00560 and AtCg00570 and AtCg00580 and AtCg00690 and AtCg00700) or (ATTanz_1_CG10190 and ATTanz_1_CG10500 and ATTanz_1_CG11450 and ATTanz_1_CG11460 and ATTanz_1_1G15490 and ATTanz_1_1G42390 and ATTanz_1_1G59910 and ATTanz_1_1G70640 and ATTanz_1_2G14190 and ATTanz_1_2G29960 and ATTanz_1_3G30260 and ATTanz_1_3G46540 and ATTanz_1_4G28350 and AtCg00070 and AtCg00080 and AtCg00220 and AtCg00270 and AtCg00300 and AtCg00550 and AtCg00560 and AtCg00570 and AtCg00580 and AtCg00690 and AtCg00700) or (ATTanz_1_CG10040 and ATTanz_1_CG10540 and ATTanz_1_CG11450 and ATTanz_1_CG11570 and ATTanz_1_1G15490 and ATTanz_1_1G42390 and ATTanz_1_1G59910 and ATTanz_1_1G70640 and ATTanz_1_2G14190 and ATTanz_1_2G29960 and ATTanz_1_3G30260 and ATTanz_1_3G46540 and ATTanz_1_4G28350 and AtCg00070 and AtCg00080 and AtCg00220 and AtCg00270 and AtCg00300 and AtCg00550 and AtCg00560 and AtCg00570 and AtCg00580 and AtCg00690 and AtCg00700) or (ATTanz_1_CG10190 and ATTanz_1_CG10590 and ATTanz_1_CG11360 and ATTanz_1_CG11450 and ATTanz_1_1G15490 and ATTanz_1_1G42390 and ATTanz_1_1G59910 and ATTanz_1_1G70640 and ATTanz_1_2G14190 and ATTanz_1_2G29960 and ATTanz_1_3G30260 and ATTanz_1_3G46540 and ATTanz_1_4G28350 and AtCg00070 and AtCg00080 and AtCg00220 and AtCg00270 and AtCg00300 and AtCg00550 and AtCg00560 and AtCg00570 and AtCg00580 and AtCg00690 and AtCg00700) or (ATTanz_1_CG10190 and ATTanz_1_CG10590 and ATTanz_1_CG11350 and ATTanz_1_CG11460 and ATTanz_1_1G15490 and ATTanz_1_1G42390 and ATTanz_1_1G59910 and ATTanz_1_1G70640 and ATTanz_1_2G14190 and ATTanz_1_2G29960 and ATTanz_1_3G30260 and ATTanz_1_3G46540 and ATTanz_1_4G28350 and AtCg00070 and AtCg00080 and AtCg00220 and AtCg00270 and AtCg00300 and AtCg00550 and AtCg00560 and AtCg00570 and AtCg00580 and AtCg00690 and AtCg00700) or (ATTanz_1_CG10360 and ATTanz_1_CG10500 and ATTanz_1_CG11150 and ATTanz_1_CG11570 and ATTanz_1_1G15490 and ATTanz_1_1G42390 and ATTanz_1_1G59910 and ATTanz_1_1G70640 and ATTanz_1_2G14190 and ATTanz_1_2G29960 and ATTanz_1_3G30260 and ATTanz_1_3G46540 and ATTanz_1_4G28350 and AtCg00070 and AtCg00080 and AtCg00220 and AtCg00270 and AtCg00300 and AtCg00550 and AtCg00560 and AtCg00570 and AtCg00580 and AtCg00690 and AtCg00700) or (ATTanz_1_CG10360 and ATTanz_1_CG10500 and ATTanz_1_CG11350 and ATTanz_1_CG11360 and ATTanz_1_1G15490 and ATTanz_1_1G42390 and ATTanz_1_1G59910 and ATTanz_1_1G70640 and ATTanz_1_2G14190 and ATTanz_1_2G29960 and ATTanz_1_3G30260 and ATTanz_1_3G46540 and ATTanz_1_4G28350 and AtCg00070 and AtCg00080 and AtCg00220 and AtCg00270 and AtCg00300 and AtCg00550 and AtCg00560 and AtCg00570 and AtCg00580 and AtCg00690 and AtCg00700) or (ATTanz_1_CG10360 and ATTanz_1_CG10500 and ATTanz_1_CG11260 and ATTanz_1_CG11450 and ATTanz_1_1G15490 and ATTanz_1_1G42390 and ATTanz_1_1G59910 and ATTanz_1_1G70640 and ATTanz_1_2G14190 and ATTanz_1_2G29960 and ATTanz_1_3G30260 and ATTanz_1_3G46540 and ATTanz_1_4G28350 and AtCg00070 and AtCg00080 and AtCg00220 and AtCg00270 and AtCg00300 and AtCg00550 and AtCg00560 and AtCg00570 and AtCg00580 and AtCg00690 and AtCg00700) or (ATTanz_1_CG10360 and ATTanz_1_CG10500 and ATTanz_1_CG11250 and ATTanz_1_CG11460 and ATTanz_1_1G15490 and ATTanz_1_1G42390 and ATTanz_1_1G59910 and ATTanz_1_1G70640 and ATTanz_1_2G14190 and ATTanz_1_2G29960 and ATTanz_1_3G30260 and ATTanz_1_3G46540 and ATTanz_1_4G28350 and AtCg00070 and AtCg00080 and AtCg00220 and AtCg00270 and AtCg00300 and AtCg00550 and AtCg00560 and AtCg00570 and AtCg00580 and AtCg00690 and AtCg00700) or (ATTanz_1_CG10110 and ATTanz_1_CG10540 and ATTanz_1_CG11350 and ATTanz_1_CG11570 and ATTanz_1_1G15490 and ATTanz_1_1G42390 and ATTanz_1_1G59910 and ATTanz_1_1G70640 and ATTanz_1_2G14190 and ATTanz_1_2G29960 and ATTanz_1_3G30260 and ATTanz_1_3G46540 and ATTanz_1_4G28350 and AtCg00070 and AtCg00080 and AtCg00220 and AtCg00270 and AtCg00300 and AtCg00550 and AtCg00560 and AtCg00570 and AtCg00580 and AtCg00690 and AtCg00700) or (ATTanz_1_CG10360 and ATTanz_1_CG10590 and ATTanz_1_CG11260 and ATTanz_1_CG11350 and ATTanz_1_1G15490 and ATTanz_1_1G42390 and ATTanz_1_1G59910 and ATTanz_1_1G70640 and ATTanz_1_2G14190 and ATTanz_1_2G29960 and ATTanz_1_3G30260 and ATTanz_1_3G46540 and ATTanz_1_4G28350 and AtCg00070 and AtCg00080 and AtCg00220 and AtCg00270 and AtCg00300 and AtCg00550 and AtCg00560 and AtCg00570 and AtCg00580 and AtCg00690 and AtCg00700) or (ATTanz_1_CG10360 and ATTanz_1_CG10590 and ATTanz_1_CG11250 and ATTanz_1_CG11360 and ATTanz_1_1G15490 and ATTanz_1_1G42390 and ATTanz_1_1G59910 and ATTanz_1_1G70640 and ATTanz_1_2G14190 and ATTanz_1_2G29960 and ATTanz_1_3G30260 and ATTanz_1_3G46540 and ATTanz_1_4G28350 and AtCg00070 and AtCg00080 and AtCg00220 and AtCg00270 and AtCg00300 and AtCg00550 and AtCg00560 and AtCg00570 and AtCg00580 and AtCg00690 and AtCg00700) or (ATTanz_1_CG10360 and ATTanz_1_CG10590 and ATTanz_1_CG11160 and ATTanz_1_CG11450 and ATTanz_1_1G15490 and ATTanz_1_1G42390 and ATTanz_1_1G59910 and ATTanz_1_1G70640 and ATTanz_1_2G14190 and ATTanz_1_2G29960 and ATTanz_1_3G30260 and ATTanz_1_3G46540 and ATTanz_1_4G28350 and AtCg00070 and AtCg00080 and AtCg00220 and AtCg00270 and AtCg00300 and AtCg00550 and AtCg00560 and AtCg00570 and AtCg00580 and AtCg00690 and AtCg00700) or (ATTanz_1_CG10360 and ATTanz_1_CG10590 and ATTanz_1_CG11150 and ATTanz_1_CG11460 and ATTanz_1_1G15490 and ATTanz_1_1G42390 and ATTanz_1_1G59910 and ATTanz_1_1G70640 and ATTanz_1_2G14190 and ATTanz_1_2G29960 and ATTanz_1_3G30260 and ATTanz_1_3G46540 and ATTanz_1_4G28350 and AtCg00070 and AtCg00080 and AtCg00220 and AtCg00270 and AtCg00300 and AtCg00550 and AtCg00560 and AtCg00570 and AtCg00580 and AtCg00690 and AtCg00700) or (ATTanz_1_CG10300 and ATTanz_1_CG10540 and ATTanz_1_CG11150 and ATTanz_1_CG11570 and ATTanz_1_1G15490 and ATTanz_1_1G42390 and ATTanz_1_1G59910 and ATTanz_1_1G70640 and ATTanz_1_2G14190 and ATTanz_1_2G29960 and ATTanz_1_3G30260 and ATTanz_1_3G46540 and ATTanz_1_4G28350 and AtCg00070 and AtCg00080 and AtCg00220 and AtCg00270 and AtCg00300 and AtCg00550 and AtCg00560 and AtCg00570 and AtCg00580 and AtCg00690 and AtCg00700) or (ATTanz_1_CG10110 and ATTanz_1_CG10540 and ATTanz_1_CG11450 and ATTanz_1_CG11460 and ATTanz_1_1G15490 and ATTanz_1_1G42390 and ATTanz_1_1G59910 and ATTanz_1_1G70640 and ATTanz_1_2G14190 and ATTanz_1_2G29960 and ATTanz_1_3G30260 and ATTanz_1_3G46540 and ATTanz_1_4G28350 and AtCg00070 and AtCg00080 and AtCg00220 and AtCg00270 and AtCg00300 and AtCg00550 and AtCg00560 and AtCg00570 and AtCg00580 and AtCg00690 and AtCg00700) or (ATTanz_1_CG10110 and ATTanz_1_CG10430 and ATTanz_1_CG11450 and ATTanz_1_CG11570 and ATTanz_1_1G15490 and ATTanz_1_1G42390 and ATTanz_1_1G59910 and ATTanz_1_1G70640 and ATTanz_1_2G14190 and ATTanz_1_2G29960 and ATTanz_1_3G30260 and ATTanz_1_3G46540 and ATTanz_1_4G28350 and AtCg00070 and AtCg00080 and AtCg00220 and AtCg00270 and AtCg00300 and AtCg00550 and AtCg00560 and AtCg00570 and AtCg00580 and AtCg00690 and AtCg00700) or (ATTanz_1_CG10040 and ATTanz_1_CG10500 and ATTanz_1_CG11450 and ATTanz_1_CG11570 and ATTanz_1_1G15490 and ATTanz_1_1G42390 and ATTanz_1_1G59910 and ATTanz_1_1G70640 and ATTanz_1_2G14190 and ATTanz_1_2G29960 and ATTanz_1_3G30260 and ATTanz_1_3G46540 and ATTanz_1_4G28350 and AtCg00070 and AtCg00080 and AtCg00220 and AtCg00270 and AtCg00300 and AtCg00550 and AtCg00560 and AtCg00570 and AtCg00580 and AtCg00690 and AtCg00700) or (ATTanz_1_CG10360 and ATTanz_1_CG10590 and ATTanz_1_CG11030 and ATTanz_1_CG11570 and ATTanz_1_1G15490 and ATTanz_1_1G42390 and ATTanz_1_1G59910 and ATTanz_1_1G70640 and ATTanz_1_2G14190 and ATTanz_1_2G29960 and ATTanz_1_3G30260 and ATTanz_1_3G46540 and ATTanz_1_4G28350 and AtCg00070 and AtCg00080 and AtCg00220 and AtCg00270 and AtCg00300 and AtCg00550 and AtCg00560 and AtCg00570 and AtCg00580 and AtCg00690 and AtCg00700) or (ATTanz_1_CG10300 and ATTanz_1_CG10540 and ATTanz_1_CG11350 and ATTanz_1_CG11360 and ATTanz_1_1G15490 and ATTanz_1_1G42390 and ATTanz_1_1G59910 and ATTanz_1_1G70640 and ATTanz_1_2G14190 and ATTanz_1_2G29960 and ATTanz_1_3G30260 and ATTanz_1_3G46540 and ATTanz_1_4G28350 and AtCg00070 and AtCg00080 and AtCg00220 and AtCg00270 and AtCg00300 and AtCg00550 and AtCg00560 and AtCg00570 and AtCg00580 and AtCg00690 and AtCg00700) or (ATTanz_1_CG10300 and ATTanz_1_CG10540 and ATTanz_1_CG11260 and ATTanz_1_CG11450 and ATTanz_1_1G15490 and ATTanz_1_1G42390 and ATTanz_1_1G59910 and ATTanz_1_1G70640 and ATTanz_1_2G14190 and ATTanz_1_2G29960 and ATTanz_1_3G30260 and ATTanz_1_3G46540 and ATTanz_1_4G28350 and AtCg00070 and AtCg00080 and AtCg00220 and AtCg00270 and AtCg00300 and AtCg00550 and AtCg00560 and AtCg00570 and AtCg00580 and AtCg00690 and AtCg00700) or (ATTanz_1_CG10300 and ATTanz_1_CG10540 and ATTanz_1_CG11250 and ATTanz_1_CG11460 and ATTanz_1_1G15490 and ATTanz_1_1G42390 and ATTanz_1_1G59910 and ATTanz_1_1G70640 and ATTanz_1_2G14190 and ATTanz_1_2G29960 and ATTanz_1_3G30260 and ATTanz_1_3G46540 and ATTanz_1_4G28350 and AtCg00070 and AtCg00080 and AtCg00220 and AtCg00270 and AtCg00300 and AtCg00550 and AtCg00560 and AtCg00570 and AtCg00580 and AtCg00690 and AtCg00700) or (ATTanz_1_CG10300 and ATTanz_1_CG10430 and ATTanz_1_CG11250 and ATTanz_1_CG11570 and ATTanz_1_1G15490 and ATTanz_1_1G42390 and ATTanz_1_1G59910 and ATTanz_1_1G70640 and ATTanz_1_2G14190 and ATTanz_1_2G29960 and ATTanz_1_3G30260 and ATTanz_1_3G46540 and ATTanz_1_4G28350 and AtCg00070 and AtCg00080 and AtCg00220 and AtCg00270 and AtCg00300 and AtCg00550 and AtCg00560 and AtCg00570 and AtCg00580 and AtCg00690 and AtCg00700) or (ATTanz_1_CG10190 and ATTanz_1_CG10540 and ATTanz_1_CG11250 and ATTanz_1_CG11570 and ATTanz_1_1G15490 and ATTanz_1_1G42390 and ATTanz_1_1G59910 and ATTanz_1_1G70640 and ATTanz_1_2G14190 and ATTanz_1_2G29960 and ATTanz_1_3G30260 and ATTanz_1_3G46540 and ATTanz_1_4G28350 and AtCg00070 and AtCg00080 and AtCg00220 and AtCg00270 and AtCg00300 and AtCg00550 and AtCg00560 and AtCg00570 and AtCg00580 and AtCg00690 and AtCg00700) or (ATTanz_1_CG10040 and ATTanz_1_CG10590 and ATTanz_1_CG11350 and ATTanz_1_CG11570 and ATTanz_1_1G15490 and ATTanz_1_1G42390 and ATTanz_1_1G59910 and ATTanz_1_1G70640 and ATTanz_1_2G14190 and ATTanz_1_2G29960 and ATTanz_1_3G30260 and ATTanz_1_3G46540 and ATTanz_1_4G28350 and AtCg00070 and AtCg00080 and AtCg00220 and AtCg00270 and AtCg00300 and AtCg00550 and AtCg00560 and AtCg00570 and AtCg00580 and AtCg00690 and AtCg00700) or (ATTanz_1_CG10300 and ATTanz_1_CG10430 and ATTanz_1_CG11360 and ATTanz_1_CG11450 and ATTanz_1_1G15490 and ATTanz_1_1G42390 and ATTanz_1_1G59910 and ATTanz_1_1G70640 and ATTanz_1_2G14190 and ATTanz_1_2G29960 and ATTanz_1_3G30260 and ATTanz_1_3G46540 and ATTanz_1_4G28350 and AtCg00070 and AtCg00080 and AtCg00220 and AtCg00270 and AtCg00300 and AtCg00550 and AtCg00560 and AtCg00570 and AtCg00580 and AtCg00690 and AtCg00700) or (ATTanz_1_CG10300 and ATTanz_1_CG10430 and ATTanz_1_CG11350 and ATTanz_1_CG11460 and ATTanz_1_1G15490 and ATTanz_1_1G42390 and ATTanz_1_1G59910 and ATTanz_1_1G70640 and ATTanz_1_2G14190 and ATTanz_1_2G29960 and ATTanz_1_3G30260 and ATTanz_1_3G46540 and ATTanz_1_4G28350 and AtCg00070 and AtCg00080 and AtCg00220 and AtCg00270 and AtCg00300 and AtCg00550 and AtCg00560 and AtCg00570 and AtCg00580 and AtCg00690 and AtCg00700) or (ATTanz_1_CG10190 and ATTanz_1_CG10540 and ATTanz_1_CG11360 and ATTanz_1_CG11450 and ATTanz_1_1G15490 and ATTanz_1_1G42390 and ATTanz_1_1G59910 and ATTanz_1_1G70640 and ATTanz_1_2G14190 and ATTanz_1_2G29960 and ATTanz_1_3G30260 and ATTanz_1_3G46540 and ATTanz_1_4G28350 and AtCg00070 and AtCg00080 and AtCg00220 and AtCg00270 and AtCg00300 and AtCg00550 and AtCg00560 and AtCg00570 and AtCg00580 and AtCg00690 and AtCg00700) or (ATTanz_1_CG10190 and ATTanz_1_CG10540 and ATTanz_1_CG11350 and ATTanz_1_CG11460 and ATTanz_1_1G15490 and ATTanz_1_1G42390 and ATTanz_1_1G59910 and ATTanz_1_1G70640 and ATTanz_1_2G14190 and ATTanz_1_2G29960 and ATTanz_1_3G30260 and ATTanz_1_3G46540 and ATTanz_1_4G28350 and AtCg00070 and AtCg00080 and AtCg00220 and AtCg00270 and AtCg00300 and AtCg00550 and AtCg00560 and AtCg00570 and AtCg00580 and AtCg00690 and AtCg00700) or (ATTanz_1_CG10190 and ATTanz_1_CG10430 and ATTanz_1_CG11350 and ATTanz_1_CG11570 and ATTanz_1_1G15490 and ATTanz_1_1G42390 and ATTanz_1_1G59910 and ATTanz_1_1G70640 and ATTanz_1_2G14190 and ATTanz_1_2G29960 and ATTanz_1_3G30260 and ATTanz_1_3G46540 and ATTanz_1_4G28350 and AtCg00070 and AtCg00080 and AtCg00220 and AtCg00270 and AtCg00300 and AtCg00550 and AtCg00560 and AtCg00570 and AtCg00580 and AtCg00690 and AtCg00700) or (ATTanz_1_CG10040 and ATTanz_1_CG10590 and ATTanz_1_CG11450 and ATTanz_1_CG11460 and ATTanz_1_1G15490 and ATTanz_1_1G42390 and ATTanz_1_1G59910 and ATTanz_1_1G70640 and ATTanz_1_2G14190 and ATTanz_1_2G29960 and ATTanz_1_3G30260 and ATTanz_1_3G46540 and ATTanz_1_4G28350 and AtCg00070 and AtCg00080 and AtCg00220 and AtCg00270 and AtCg00300 and AtCg00550 and AtCg00560 and AtCg00570 and AtCg00580 and AtCg00690 and AtCg00700) or (ATTanz_1_CG10190 and ATTanz_1_CG10430 and ATTanz_1_CG11450 and ATTanz_1_CG11460 and ATTanz_1_1G15490 and ATTanz_1_1G42390 and ATTanz_1_1G59910 and ATTanz_1_1G70640 and ATTanz_1_2G14190 and ATTanz_1_2G29960 and ATTanz_1_3G30260 and ATTanz_1_3G46540 and ATTanz_1_4G28350 and AtCg00070 and AtCg00080 and AtCg00220 and AtCg00270 and AtCg00300 and AtCg00550 and AtCg00560 and AtCg00570 and AtCg00580 and AtCg00690 and AtCg00700) or (ATTanz_1_CG10110 and ATTanz_1_CG10500 and ATTanz_1_CG11350 and ATTanz_1_CG11570 and ATTanz_1_1G15490 and ATTanz_1_1G42390 and ATTanz_1_1G59910 and ATTanz_1_1G70640 and ATTanz_1_2G14190 and ATTanz_1_2G29960 and ATTanz_1_3G30260 and ATTanz_1_3G46540 and ATTanz_1_4G28350 and AtCg00070 and AtCg00080 and AtCg00220 and AtCg00270 and AtCg00300 and AtCg00550 and AtCg00560 and AtCg00570 and AtCg00580 and AtCg00690 and AtCg00700) or (ATTanz_1_CG10300 and ATTanz_1_CG10500 and ATTanz_1_CG11150 and ATTanz_1_CG11570 and ATTanz_1_1G15490 and ATTanz_1_1G42390 and ATTanz_1_1G59910 and ATTanz_1_1G70640 and ATTanz_1_2G14190 and ATTanz_1_2G29960 and ATTanz_1_3G30260 and ATTanz_1_3G46540 and ATTanz_1_4G28350 and AtCg00070 and AtCg00080 and AtCg00220 and AtCg00270 and AtCg00300 and AtCg00550 and AtCg00560 and AtCg00570 and AtCg00580 and AtCg00690 and AtCg00700) or (ATTanz_1_CG10110 and ATTanz_1_CG10590 and ATTanz_1_CG11250 and ATTanz_1_CG11570 and ATTanz_1_1G15490 and ATTanz_1_1G42390 and ATTanz_1_1G59910 and ATTanz_1_1G70640 and ATTanz_1_2G14190 and ATTanz_1_2G29960 and ATTanz_1_3G30260 and ATTanz_1_3G46540 and ATTanz_1_4G28350 and AtCg00070 and AtCg00080 and AtCg00220 and AtCg00270 and AtCg00300 and AtCg00550 and AtCg00560 and AtCg00570 and AtCg00580 and AtCg00690 and AtCg00700) or (ATTanz_1_CG10110 and ATTanz_1_CG10500 and ATTanz_1_CG11450 and ATTanz_1_CG11460 and ATTanz_1_1G15490 and ATTanz_1_1G42390 and ATTanz_1_1G59910 and ATTanz_1_1G70640 and ATTanz_1_2G14190 and ATTanz_1_2G29960 and ATTanz_1_3G30260 and ATTanz_1_3G46540 and ATTanz_1_4G28350 and AtCg00070 and AtCg00080 and AtCg00220 and AtCg00270 and AtCg00300 and AtCg00550 and AtCg00560 and AtCg00570 and AtCg00580 and AtCg00690 and AtCg00700) or (ATTanz_1_CG10360 and ATTanz_1_CG10540 and ATTanz_1_CG11260 and ATTanz_1_CG11350 and ATTanz_1_1G15490 and ATTanz_1_1G42390 and ATTanz_1_1G59910 and ATTanz_1_1G70640 and ATTanz_1_2G14190 and ATTanz_1_2G29960 and ATTanz_1_3G30260 and ATTanz_1_3G46540 and ATTanz_1_4G28350 and AtCg00070 and AtCg00080 and AtCg00220 and AtCg00270 and AtCg00300 and AtCg00550 and AtCg00560 and AtCg00570 and AtCg00580 and AtCg00690 and AtCg00700) or (ATTanz_1_CG10360 and ATTanz_1_CG10540 and ATTanz_1_CG11250 and ATTanz_1_CG11360 and ATTanz_1_1G15490 and ATTanz_1_1G42390 and ATTanz_1_1G59910 and ATTanz_1_1G70640 and ATTanz_1_2G14190 and ATTanz_1_2G29960 and ATTanz_1_3G30260 and ATTanz_1_3G46540 and ATTanz_1_4G28350 and AtCg00070 and AtCg00080 and AtCg00220 and AtCg00270 and AtCg00300 and AtCg00550 and AtCg00560 and AtCg00570 and AtCg00580 and AtCg00690 and AtCg00700) or (ATTanz_1_CG10360 and ATTanz_1_CG10540 and ATTanz_1_CG11160 and ATTanz_1_CG11450 and ATTanz_1_1G15490 and ATTanz_1_1G42390 and ATTanz_1_1G59910 and ATTanz_1_1G70640 and ATTanz_1_2G14190 and ATTanz_1_2G29960 and ATTanz_1_3G30260 and ATTanz_1_3G46540 and ATTanz_1_4G28350 and AtCg00070 and AtCg00080 and AtCg00220 and AtCg00270 and AtCg00300 and AtCg00550 and AtCg00560 and AtCg00570 and AtCg00580 and AtCg00690 and AtCg00700) or (ATTanz_1_CG10360 and ATTanz_1_CG10540 and ATTanz_1_CG11150 and ATTanz_1_CG11460 and ATTanz_1_1G15490 and ATTanz_1_1G42390 and ATTanz_1_1G59910 and ATTanz_1_1G70640 and ATTanz_1_2G14190 and ATTanz_1_2G29960 and ATTanz_1_3G30260 and ATTanz_1_3G46540 and ATTanz_1_4G28350 and AtCg00070 and AtCg00080 and AtCg00220 and AtCg00270 and AtCg00300 and AtCg00550 and AtCg00560 and AtCg00570 and AtCg00580 and AtCg00690 and AtCg00700) or (ATTanz_1_CG10360 and ATTanz_1_CG10430 and ATTanz_1_CG11150 and ATTanz_1_CG11570 and ATTanz_1_1G15490 and ATTanz_1_1G42390 and ATTanz_1_1G59910 and ATTanz_1_1G70640 and ATTanz_1_2G14190 and ATTanz_1_2G29960 and ATTanz_1_3G30260 and ATTanz_1_3G46540 and ATTanz_1_4G28350 and AtCg00070 and AtCg00080 and AtCg00220 and AtCg00270 and AtCg00300 and AtCg00550 and AtCg00560 and AtCg00570 and AtCg00580 and AtCg00690 and AtCg00700) or (ATTanz_1_CG10300 and ATTanz_1_CG10500 and ATTanz_1_CG11350 and ATTanz_1_CG11360 and ATTanz_1_1G15490 and ATTanz_1_1G42390 and ATTanz_1_1G59910 and ATTanz_1_1G70640 and ATTanz_1_2G14190 and ATTanz_1_2G29960 and ATTanz_1_3G30260 and ATTanz_1_3G46540 and ATTanz_1_4G28350 and AtCg00070 and AtCg00080 and AtCg00220 and AtCg00270 and AtCg00300 and AtCg00550 and AtCg00560 and AtCg00570 and AtCg00580 and AtCg00690 and AtCg00700) or (ATTanz_1_CG10300 and ATTanz_1_CG10500 and ATTanz_1_CG11260 and ATTanz_1_CG11450 and ATTanz_1_1G15490 and ATTanz_1_1G42390 and ATTanz_1_1G59910 and ATTanz_1_1G70640 and ATTanz_1_2G14190 and